One subsystem of Path2Models BMID000000141323, a genome-scale metabolic model of Streptococcus pasteurianus (strain ATCC 43144 / JCM 5346 / CDC 1723-81): 2 reactions and 2 genes.
The model assigns no subsystems; reactions are grouped by the KEGG pathway of their KEGG reaction, so a group may be only a fragment of its pathway. Arrows are two-way because the pipeline did not curate directions.

1. R07771, EC 2.7.7.63
   AMP + a [lipoyl-carrier protein] N6-lipoyl-L-lysine <-> lipoyl-AMP(1-) + apoprotein  (intracellular)
   Genes: SGPB_0750

2. ATP:lipoate adenylyltransferase, EC 2.7.7.63
   H(+) + lipoate + ATP <-> diphosphate(3-) + lipoyl-AMP(1-)  (intracellular)
   Genes: SGPB_0750 or MetaCyc_GJYA_813_MONOMER

Subsystem: Lipoic acid metabolism